One subsystem of Path2Models BMID000000140649, a genome-scale metabolic model of Desulfohalobium retbaense (strain DSM 5692): 3 reactions and 4 genes.
The model assigns no subsystems; reactions are grouped by the KEGG pathway of their KEGG reaction, so a group may be only a fragment of its pathway. Arrows are two-way because the pipeline did not curate directions.

reaction | equation | compartment | EC | gene rule | PMID
primary_alcohol:NAD+ oxidoreductase | H(+) + NADH(2-) + aldehyde ⇌ NAD(+) + a primary alcohol | intracellular | 1.1.1.1, 1.1.1.71 | Dret_0199 | -
(S)-3-Hydroxybutanoyl-CoA:NAD+ oxidoreductase | H(+) + NADH(2-) + acetoacetyl-CoA(4-) ⇌ (S)-3-hydroxybutanoyl-CoA(4-) + NAD(+) | intracellular | 1.1.1.157, 1.1.1.211, 1.1.1.35 | Dret_0345 | -
Palmitate:CoA ligase (AMP-forming) | diphosphate(3-) + AMP + palmitoyl-CoA ⇌ palmitate + CoA + ATP | intracellular | 6.2.1.12, 6.2.1.3 | Dret_0042 or Dret_1756 | -

Genes: Dret_0199, Dret_0042, Dret_1756, Dret_0345

Subsystem: Fatty acid degradation